Galactose metabolism in Stomatobaculum longum
Subsystem of 796942.0 (lanl/friendlyNets), a genome-scale metabolic model of Stomatobaculum longum. It holds 7 reactions and 11 genes.
The model file names no subsystems; reactions are grouped by the subsystem or pathway that their identifiers have in BiGG, VMH, KEGG or MetaCyc, so a group may be only a fragment of its pathway.

- D-Tagatose 6-phosphate + ATP → D-Tagatose 1,6-biphosphate + ADP + H+ in the cytosol. ATP:D-tagatose-6-phosphate 1-phosphotransferase (EC 2.7.1.11, 2.7.1.144, 2.7.1.56), encoded by EHO15725.1 or EHO15907.1 or EHO15766.1.
- UDP-glucose ⇌ UDP-galactose in the cytosol. UDPglucose 4-epimerase (EC 5.1.3.2), encoded by EHO16570.1 or EHO18081.1 or EHO17180.1.
- UDP-galactose ⇌ UDP-D-galacto-1,4-furanose in the cytosol. UDP-D-galactopyranose furanomutase (EC 5.4.99.9), encoded by EHO17144.1 or EHO16571.1.
- UDP-glucose + D-Galactose 1-phosphate ⇌ UDP-galactose + Glucose-1-phosphate in the cytosol. UDPglucose:alpha-D-galactose-1-phosphate uridylyltransferase (EC 2.7.7.12), encoded by EHO15934.1.
- N-Acetyl-D-galactosamine 6-phosphate + H2O ⇌ D-Galactosamine 6-phosphate + Acetate in the cytosol. N-Acetyl-D-galactosamine 6-phosphate amidohydrolase (EC 3.5.1.25), encoded by EHO17254.1.
- ATP + Galactose → ADP + H+ + D-Galactose 1-phosphate in the cytosol. ATP:D-galactose 1-phosphotransferase (EC 2.7.1.6), encoded by EHO17387.1.
- D-Galactose 1-phosphate + UTP → PPi + UDP-galactose in the cytosol. UTP:alpha-D-galactose-1-phosphate uridylyltransferase (EC 2.7.7.10), encoded by EHO15934.1.

Genes: EHO15725.1, EHO15907.1, EHO15766.1, EHO16570.1, EHO18081.1, EHO17180.1, EHO17144.1, EHO16571.1, EHO15934.1, EHO17254.1, EHO17387.1